KBase model GCF_001412595.1: One carbon pool by folate
Organism: Massilia sp. WG5
7 reactions and 6 genes.
The model file names no subsystems; reactions are grouped by the subsystem or pathway that their identifiers have in BiGG, VMH, KEGG or MetaCyc, so a group may be only a fragment of its pathway.

- NADP + 5-Methyltetrahydrofolate ⇌ NADPH + H+ + 5-10-Methylenetetrahydrofolate in the cytosol. 5-methyltetrahydrofolate:NADP+ oxidoreductase (EC 1.5.1.20), encoded by AM586_RS02205.
- NADP + 5-10-Methylenetetrahydrofolate ⇌ NADPH + 5-10-Methenyltetrahydrofolate in the cytosol. 5,10-methylenetetrahydrofolate:NADP+ oxidoreductase (EC 1.5.1.5), encoded by AM586_RS23125.
- H2O + 5-10-Methenyltetrahydrofolate ⇌ H+ + 10-Formyltetrahydrofolate in the cytosol. 5,10-Methenyltetrahydrofolate 5-hydrolase(decyclizing) (EC 3.5.4.9), encoded by AM586_RS23125.
- NAD + 5-Methyltetrahydrofolate ⇌ NADH + H+ + 5-10-Methylenetetrahydrofolate in the cytosol. 5-methyltetrahydrofolate:NAD+ oxidoreductase (EC 1.5.1.20), encoded by AM586_RS02205.
- ATP + 5-Formyltetrahydrofolate → ADP + Phosphate + 5-10-Methenyltetrahydrofolate in the cytosol. 5-Formyltetrahydrofolate cyclo-ligase (ADP-forming) (EC 6.3.3.2), encoded by AM586_RS02210.
- NADP + Tetrahydrofolate ⇌ NADPH + H+ + Dihydrofolate in the cytosol. 5,6,7,8-Tetrahydrofolate:NADP+ oxidoreductase (EC 1.5.1.3), encoded by AM586_RS02320 or (AM586_RS13710 and AM586_RS07595).
- NADP + Dihydrofolate ⇌ NADPH + H+ + Folate in the cytosol. Dihydrofolate:NADP+ oxidoreductase (EC 1.5.1.3), encoded by AM586_RS02320 or (AM586_RS13710 and AM586_RS07595).